One subsystem of EMBL GEMs Clostridium lentocellum DSM 5427, a genome-scale metabolic model of Clostridium lentocellum DSM 5427: 15 reactions and 14 genes.
The model file names no subsystems; reactions are grouped by the subsystem or pathway that their identifiers have in BiGG, VMH, KEGG or MetaCyc, so a group may be only a fragment of its pathway.

1. Acetolactate synthase, EC 2.2.1.6
   H+ + 2 Pyruvate => (S)-2-Acetolactate + CO2  (cytosol)
   Genes: WP_013657827.1 or WP_013657838.1 or (WP_013655807.1 and WP_013657827.1) or (WP_013655807.1 and WP_013658534.1) or (WP_013657827.1 and WP_013657837.1) or (WP_013657837.1 and WP_013658534.1)

2. Ketol-acid reductoisomerase (2,3-dihydroxy-3-methylbutanoate), EC 1.1.1.86
   (R)-2,3-Dihydroxy-3-methylbutanoate + NADP+ <=> (S)-2-Acetolactate + H+ + NADPH  (cytosol)
   Genes: WP_013657836.1

3. Dihydroxy-acid dehydratase (2,3-dihydroxy-3-methylbutanoate), EC 4.2.1.9
   (R)-2,3-Dihydroxy-3-methylbutanoate => 3-Methyl-2-oxobutanoate + H2O  (cytosol)
   Genes: WP_013657828.1

4. 2-isopropylmalate synthase, EC 2.3.3.13
   3-Methyl-2-oxobutanoate + Acetyl-CoA + H2O => 3-Carboxy-3-hydroxy-4-methylpentanoate + CoA + H+  (cytosol)
   Genes: WP_013655170.1 or WP_013655502.1 or WP_013657834.1 or WP_013657835.1

5. 2-isopropylmalate hydratase, EC 4.2.1.33
   2-Isopropylmaleate + H2O <=> 3-Carboxy-3-hydroxy-4-methylpentanoate  (cytosol)

6. Valine transaminase, EC 2.6.1.6
   2-Oxoglutarate + L-Valine <=> 3-Methyl-2-oxobutanoate + L-Glutamate  (cytosol)
   Genes: WP_013657829.1

7. Isoleucine transaminase, EC 2.6.1.42
   2-Oxoglutarate + L-Isoleucine <=> (S)-3-Methyl-2-oxopentanoate + L-Glutamate  (cytosol)
   Genes: WP_013657829.1

8. Leucine transaminase, EC 2.6.1.67
   2-Oxoglutarate + L-Leucine <=> 4-Methyl-2-oxopentanoate + L-Glutamate  (cytosol)
   Genes: WP_013657829.1

9. 3-isopropylmalate dehydrogenase, EC 1.1.1.85
   3-Carboxy-2-hydroxy-4-methylpentanoate + NAD+ => 3-Carboxy-4-methyl-2-oxopentanoate + H+ + NADH  (cytosol)
   Genes: WP_013657830.1

10. 2-Oxo-4-methyl-3-carboxypentanoate decarboxylation, EC 1.1.1.85
   3-Carboxy-4-methyl-2-oxopentanoate + H+ => 4-Methyl-2-oxopentanoate + CO2  (cytosol)
   Genes: none (spontaneous)

11. 3-isopropylmalate dehydratase, EC 4.2.1.33
   3-Carboxy-2-hydroxy-4-methylpentanoate <=> 2-Isopropylmaleate + H2O  (cytosol)

12. L-threonine deaminase, EC 4.3.1.19
   L-Threonine => 2-Oxobutanoate + Ammonium  (cytosol)
   Genes: WP_013656279.1

13. 2-aceto-2-hydroxybutanoate synthase, EC 2.2.1.6
   2-Oxobutanoate + H+ + Pyruvate => (S)-2-Aceto-2-hydroxybutanoate + CO2  (cytosol)
   Genes: (WP_013655807.1 and WP_013657827.1) or (WP_013655807.1 and WP_013658534.1) or (WP_013657827.1 and WP_013657837.1) or (WP_013657837.1 and WP_013657838.1) or (WP_013657837.1 and WP_013658534.1)

14. Ketol-acid reductoisomerase (2-Acetolactate), EC 1.1.1.86
   (S)-2-Aceto-2-hydroxybutanoate + H+ + NADPH <=> (R)-2,3-Dihydroxy-3-methylpentanoate + NADP+  (cytosol)
   Genes: WP_013657836.1

15. Dihydroxy-acid dehydratase (2,3-dihydroxy-3-methylpentanoate), EC 4.2.1.9
   (R)-2,3-Dihydroxy-3-methylpentanoate => (S)-3-Methyl-2-oxopentanoate + H2O  (cytosol)
   Genes: WP_013657828.1

Subsystem: Valine, leucine, and isoleucine metabolism